L-phenylalanine degradation III in an organism or community that the file does not name
Subsystem of azospira_genomic (mishakula-group/community_sampling), a genome-scale metabolic model of an organism or community that the file does not name. It holds 27 reactions and 5 genes.
The model file names no subsystems; reactions are grouped by the subsystem or pathway that their identifiers have in BiGG, VMH, KEGG or MetaCyc, so a group may be only a fragment of its pathway.

- 2-Oxoglutarate0 [oryzae_c] + L-Aspartate0 [oryzae_c] + 0.01 oryzae_ASPATh_oryzae_c upper bound [fraction_reaction] <=> L-Glutamate0 [oryzae_c] + Oxaloacetate0 [oryzae_c] + 0.01 oryzae_ASPATh_oryzae_c lower bound [fraction_reaction]. L-Aspartate:2-oxoglutarate aminotransferase (EC 2.6.1.1, 2.6.1.57, 2.6.1.27), encoded by oryzae_NC_016616_1_2006561_2005374 or oryzae_NC_016616_1_2593136_2591949. KEGG R00355; MetaNetX MNXR96079.
- 2-Oxoglutarate0 [oryzae_c] + L-Tryptophan0 [oryzae_c] + 0.01 oryzae_TRPTA_oryzae_c upper bound [fraction_reaction] <=> L-Glutamate0 [oryzae_c] + Indolepyruvate0 [oryzae_c] + 0.01 oryzae_TRPTA_oryzae_c lower bound [fraction_reaction]. L-Tryptophan:2-oxoglutarate aminotransferase (EC 2.6.1.1, 2.6.1.57, 2.6.1.27), encoded by oryzae_NC_016616_1_2006561_2005374 or oryzae_NC_016616_1_2593136_2591949. KEGG R00684; MetaNetX MNXR104947.
- 2-Oxoglutarate0 [oryzae_c] + L-Phenylalanine0 [oryzae_c] + 0.01 oryzae_rxn00493_oryzae_c0_oryzae_c upper bound [fraction_reaction] <=> L-Glutamate0 [oryzae_c] + Phenylpyruvate0 [oryzae_c] + 0.01 oryzae_rxn00493_oryzae_c0_oryzae_c lower bound [fraction_reaction]. L-Phenylalanine:2-oxoglutarate aminotransferase (EC 2.6.1.57), encoded by oryzae_NC_016616_1_2006561_2005374 or oryzae_NC_016616_1_2593136_2591949. MetaNetX MNXR102631.
- 2-Oxoglutarate0 [oryzae_c] + L-Tyrosine0 [oryzae_c] + 0.01 oryzae_TYRTA_oryzae_c upper bound [fraction_reaction] <=> L-Glutamate0 [oryzae_c] + p-hydroxyphenylpyruvate0 [oryzae_c] + 0.01 oryzae_TYRTA_oryzae_c lower bound [fraction_reaction]. L-tyrosine:2-oxoglutarate aminotransferase (EC 2.6.1.57), encoded by oryzae_NC_016616_1_2006561_2005374 or oryzae_NC_016616_1_2593136_2591949. KEGG R00734; MetaNetX MNXR105000.
- 2-Oxoglutarate0 [oryzae_c] + L-Cysteine0 [oryzae_c] + 0.01 oryzae_CYSAT_oryzae_c upper bound [fraction_reaction] <=> L-Glutamate0 [oryzae_c] + Mercaptopyruvate0 [oryzae_c] + 0.01 oryzae_CYSAT_oryzae_c lower bound [fraction_reaction]. L-Cysteine:2-oxoglutarate aminotransferase (EC 2.6.1.1, 2.6.1.57, 2.6.1.27), encoded by oryzae_NC_016616_1_2006561_2005374 or oryzae_NC_016616_1_2593136_2591949. KEGG R00895, R00896; MetaNetX MNXR96990.
- 2-Oxoglutarate0 [oryzae_c] + L-Cysteate0 [oryzae_c] + 0.01 oryzae_AATC_oryzae_c upper bound [fraction_reaction] <=> L-Glutamate0 [oryzae_c] + 3-Sulfopyruvate0 [oryzae_c] + 0.01 oryzae_AATC_oryzae_c lower bound [fraction_reaction]. L-cysteate:2-oxoglutarate aminotransferase (EC 2.6.1.1, 2.6.1.57, 2.6.1.27), encoded by oryzae_NC_016616_1_2006561_2005374 or oryzae_NC_016616_1_2593136_2591949. KEGG R02433; MetaNetX MNXR95161.
- 2-Oxoglutarate0 [oryzae_c] + 3-Sulfinoalanine0 [oryzae_c] + 0.01 oryzae_rxn01906_oryzae_c0_oryzae_c upper bound [fraction_reaction] <=> L-Glutamate0 [oryzae_c] + 3-Sulfinopyruvate0 [oryzae_c] + 0.01 oryzae_rxn01906_oryzae_c0_oryzae_c lower bound [fraction_reaction]. 3-sulfino-L-alanine:2-oxoglutarate aminotransferase (EC 2.6.1.1, 2.6.1.57, 2.6.1.27), encoded by oryzae_NC_016616_1_2006561_2005374 or oryzae_NC_016616_1_2593136_2591949. KEGG R02619; MetaNetX MNXR107620.
- 2-Oxoglutarate0 [oryzae_c] + 5-Hydroxy-L-tryptophan0 [oryzae_c] + 0.01 oryzae_rxn01947_oryzae_c0_oryzae_c upper bound [fraction_reaction] <=> L-Glutamate0 [oryzae_c] + 5-Hydroxyindolepyruvate0 [oryzae_c] + 0.01 oryzae_rxn01947_oryzae_c0_oryzae_c lower bound [fraction_reaction]. 5-Hydroxy-L-tryptophan:2-oxoglutarate aminotransferase (EC 2.6.1.1, 2.6.1.57, 2.6.1.27), encoded by oryzae_NC_016616_1_2006561_2005374 or oryzae_NC_016616_1_2593136_2591949. MetaNetX MNXR107675.
- L-Glutamate0 [oryzae_c] + 4-methylthio 2-oxobutyrate0 [oryzae_c] + 0.01 oryzae_ARAT_oryzae_c upper bound [fraction_reaction] <=> 2-Oxoglutarate0 [oryzae_c] + L-Methionine0 [oryzae_c] + 0.01 oryzae_ARAT_oryzae_c lower bound [fraction_reaction]. R07396 (EC 2.6.1.57), encoded by oryzae_NC_016616_1_2006561_2005374 or oryzae_NC_016616_1_2593136_2591949. KEGG R07396; MetaNetX MNXR95923.
- 2-Oxoglutarate0 [oryzae_c] + L-erythro-4-Hydroxyglutamate0 [oryzae_c] + 0.01 oryzae_rxn15507_oryzae_c0_oryzae_c upper bound [fraction_reaction] <=> L-Glutamate0 [oryzae_c] + D-4-Hydroxy-2-oxoglutarate0 [oryzae_c] + 0.01 oryzae_rxn15507_oryzae_c0_oryzae_c lower bound [fraction_reaction]. L-erythro-4-hydroxyglutamate:2-oxoglutarate aminotransferase (EC 2.6.1.1, 2.6.1.57, 2.6.1.27), encoded by oryzae_NC_016616_1_2006561_2005374 or oryzae_NC_016616_1_2593136_2591949.
- Oxaloacetate0 [oryzae_c] + Pretyrosine0 [oryzae_c] + 0.01 oryzae_rxn01270_oryzae_c0_oryzae_c upper bound [fraction_reaction] <=> L-Aspartate0 [oryzae_c] + Prephenate0 [oryzae_c] + 0.01 oryzae_rxn01270_oryzae_c0_oryzae_c lower bound [fraction_reaction]. L-arogenate:2-oxoglutarate aminotransferase (EC 2.6.1.57), encoded by oryzae_NC_016616_1_133158_134297 or oryzae_NC_016616_1_2006561_2005374 or oryzae_NC_016616_1_2593136_2591949. KEGG R01731; MetaNetX MNXR107146.
- NAD0 [oryzae_c] + Ethanol0 [oryzae_c] + 0.01 oryzae_ALCD2ir_oryzae_c upper bound [fraction_reaction] <=> H+0 [oryzae_c] + NADH0 [oryzae_c] + Acetaldehyde0 [oryzae_c] + 0.01 oryzae_ALCD2ir_oryzae_c lower bound [fraction_reaction]. ethanol:NAD+ oxidoreductase (EC 1.1.1.1), encoded by oryzae_NC_016616_1_2369822_2368815. KEGG R00754; MetaNetX MNXR95725.
- NAD0 [oryzae_c] + Glycerol0 [oryzae_c] + 0.01 oryzae_ALCD19_oryzae_c upper bound [fraction_reaction] <=> H+0 [oryzae_c] + NADH0 [oryzae_c] + D-Glyceraldehyde0 [oryzae_c] + 0.01 oryzae_ALCD19_oryzae_c lower bound [fraction_reaction]. Glycerol:NAD+ oxidoreductase (EC 1.1.1.1), encoded by oryzae_NC_016616_1_2241610_2242659 or oryzae_NC_016616_1_2369822_2368815. KEGG R01036; MetaNetX MNXR95709.
- NAD0 [oryzae_c] + Retinol0 [oryzae_c] + 0.01 oryzae_RDH1_oryzae_c upper bound [fraction_reaction] <=> H+0 [oryzae_c] + NADH0 [oryzae_c] + Retinal0 [oryzae_c] + 0.01 oryzae_RDH1_oryzae_c lower bound [fraction_reaction]. retinol:NAD+ oxidoreductase (EC 1.1.1.1), encoded by oryzae_NC_016616_1_2369822_2368815. KEGG R02124; MetaNetX MNXR103439.
- H+0 [oryzae_c] + NADH0 [oryzae_c] + Propanal0 [oryzae_c] + 0.01 oryzae_ALCD3_oryzae_c upper bound [fraction_reaction] <=> NAD0 [oryzae_c] + Optal0 [oryzae_c] + 0.01 oryzae_ALCD3_oryzae_c lower bound [fraction_reaction]. Propane-1,3-diol:NAD+ 1-oxidoreductase (EC 1.1.1.1), encoded by oryzae_NC_016616_1_2369822_2368815. KEGG R02377; MetaNetX MNXR95727.
- NAD0 [oryzae_c] + 2-phenylethanol0 [oryzae_c] + 0.01 oryzae_ALCD25xi_oryzae_c upper bound [fraction_reaction] <=> H+0 [oryzae_c] + NADH0 [oryzae_c] + alpha-Tolualdehyde0 [oryzae_c] + 0.01 oryzae_ALCD25xi_oryzae_c lower bound [fraction_reaction]. Phenylethylalcohol:NAD+ oxidoreductase (EC 1.1.1.1), encoded by oryzae_NC_016616_1_2369822_2368815. KEGG R02611; MetaNetX MNXR95722.
- NAD0 [oryzae_c] + Tyrosol0 [oryzae_c] + 0.01 oryzae_rxn02996_oryzae_c0_oryzae_c upper bound [fraction_reaction] <=> H+0 [oryzae_c] + NADH0 [oryzae_c] + 4-Hydroxyphenylacetaldehyde0 [oryzae_c] + 0.01 oryzae_rxn02996_oryzae_c0_oryzae_c lower bound [fraction_reaction]. 4-Hydroxyphenylethanol:NAD+ oxidoreductase (EC 1.1.1.1), encoded by oryzae_NC_016616_1_2369822_2368815. KEGG R04304; MetaNetX MNXR108795.
- NAD0 [oryzae_c] + 5beta-Cholestane-3alpha,7alpha,26-triol0 [oryzae_c] + 0.01 oryzae_rxn03282_oryzae_c0_oryzae_c upper bound [fraction_reaction] <=> H+0 [oryzae_c] + NADH0 [oryzae_c] + 3alpha,7alpha-Dihydroxy-5betaholestan-26-al0 [oryzae_c] + 0.01 oryzae_rxn03282_oryzae_c0_oryzae_c lower bound [fraction_reaction]. R04805 (EC 1.1.1.1), encoded by oryzae_NC_016616_1_2369822_2368815. KEGG R04805; MetaNetX MNXR109129.
- NAD0 [oryzae_c] + 3,4-Dihydroxyphenylethyleneglycol0 [oryzae_c] + 0.01 oryzae__34DHOXPEGOX_oryzae_c upper bound [fraction_reaction] <=> H+0 [oryzae_c] + NADH0 [oryzae_c] + 3,4-Dihydroxymandelaldehyde0 [oryzae_c] + 0.01 oryzae__34DHOXPEGOX_oryzae_c lower bound [fraction_reaction]. 3,4-dihydroxyphenylethyleneglycol:NAD+ oxidoreductase (EC 1.1.1.1), encoded by oryzae_NC_016616_1_2369822_2368815. KEGG R04880; MetaNetX MNXR94833.
- NAD0 [oryzae_c] + Isoamyl alcohol0 [oryzae_c] + 0.01 oryzae_rxn03955_oryzae_c0_oryzae_c upper bound [fraction_reaction] <=> H+0 [oryzae_c] + NADH0 [oryzae_c] + 3-Methylbutanal0 [oryzae_c] + 0.01 oryzae_rxn03955_oryzae_c0_oryzae_c lower bound [fraction_reaction]. 3-Methylbutanol:NAD(P) oxidoreductase (EC 1.1.1.1), encoded by oryzae_NC_016616_1_2369822_2368815. MetaNetX MNXR95720.
- NAD0 [oryzae_c] + 1-Naphthalenemethanol0 [oryzae_c] + 0.01 oryzae_rxn04726_oryzae_c0_oryzae_c upper bound [fraction_reaction] <=> H+0 [oryzae_c] + NADH0 [oryzae_c] + 1-Naphthaldehyde0 [oryzae_c] + 0.01 oryzae_rxn04726_oryzae_c0_oryzae_c lower bound [fraction_reaction]. 1-hydroxymethylnaphthalene:NAD+ oxidoreductase (EC 1.1.1.1), encoded by oryzae_NC_016616_1_2369822_2368815. KEGG R06917; MetaNetX MNXR110642.
- NAD0 [oryzae_c] + (2-Naphthyl)methanol0 [oryzae_c] + 0.01 oryzae_rxn04736_oryzae_c0_oryzae_c upper bound [fraction_reaction] <=> H+0 [oryzae_c] + NADH0 [oryzae_c] + 2-Naphthaldehyde0 [oryzae_c] + 0.01 oryzae_rxn04736_oryzae_c0_oryzae_c lower bound [fraction_reaction]. (2-naphthyl)methanol:NAD+ oxidoreductase (EC 1.1.1.1), encoded by oryzae_NC_016616_1_2369822_2368815. KEGG R06927; MetaNetX MNXR110652.
- H+0 [oryzae_c] + NADH0 [oryzae_c] + Aldophosphamide0 [oryzae_c] + 0.01 oryzae_rxn11809_oryzae_c0_oryzae_c upper bound [fraction_reaction] <=> NAD0 [oryzae_c] + Alcophosphamide0 [oryzae_c] + 0.01 oryzae_rxn11809_oryzae_c0_oryzae_c lower bound [fraction_reaction]. alcophosphamide:NAD+ oxidoreductase (EC 1.1.1.1), encoded by oryzae_NC_016616_1_2369822_2368815. KEGG R08281; MetaNetX MNXR111836.
- NAD0 [oryzae_c] + 2-Phenyl-1,3-propanediol monocarbamate0 [oryzae_c] + 0.01 oryzae_rxn11834_oryzae_c0_oryzae_c upper bound [fraction_reaction] <=> H+0 [oryzae_c] + NADH0 [oryzae_c] + 3-Carbamoyl-2-phenylpropionaldehyde0 [oryzae_c] + 0.01 oryzae_rxn11834_oryzae_c0_oryzae_c lower bound [fraction_reaction]. 2-phenyl-1,3-propanediol monocarbamate:NAD+ oxidoreductase (EC 1.1.1.1), encoded by oryzae_NC_016616_1_2369822_2368815. KEGG R08306; MetaNetX MNXR111858.
- NAD0 [oryzae_c] + 4-Hydroxy-5-phenyltetrahydro-1,3-oxazin-2-one0 [oryzae_c] + 0.01 oryzae_rxn11838_oryzae_c0_oryzae_c upper bound [fraction_reaction] <=> H+0 [oryzae_c] + NADH0 [oryzae_c] + 5-Phenyl-1,3-oxazinane-2,4-dione0 [oryzae_c] + 0.01 oryzae_rxn11838_oryzae_c0_oryzae_c lower bound [fraction_reaction]. 4-hydroxy-5-phenyltetrahydro-1,3-oxazin-2-one:NAD+ oxidoreductase (EC 1.1.1.1), encoded by oryzae_NC_016616_1_2369822_2368815. KEGG R08310; MetaNetX MNXR111862.
- NAD0 [oryzae_c] + trans-3-Chloro-2-propene-1-ol0 [oryzae_c] + 0.01 oryzae_rxn14054_oryzae_c0_oryzae_c upper bound [fraction_reaction] <=> H+0 [oryzae_c] + NADH0 [oryzae_c] + 3-Chloroallyl aldehyde0 [oryzae_c] + 0.01 oryzae_rxn14054_oryzae_c0_oryzae_c lower bound [fraction_reaction]. trans-3-Chloro-2-propene-1-ol:NAD+ oxidoreductase (EC 1.1.1.1), encoded by oryzae_NC_016616_1_2369822_2368815. KEGG R05233; MetaNetX MNXR109409.
- NAD0 [oryzae_c] + cis-3-Chloro-2-propene-1-ol0 [oryzae_c] + 0.01 oryzae_rxn14089_oryzae_c0_oryzae_c upper bound [fraction_reaction] <=> H+0 [oryzae_c] + NADH0 [oryzae_c] + cis-3-Chloroallyl aldehyde0 [oryzae_c] + 0.01 oryzae_rxn14089_oryzae_c0_oryzae_c lower bound [fraction_reaction]. cis-3-chloro-2-propene-1-ol:NAD+ oxidoreductase (EC 1.1.1.1), encoded by oryzae_NC_016616_1_2369822_2368815. KEGG R05234; MetaNetX MNXR109410.